One subsystem of KBase model GCF_000010785.1, a genome-scale metabolic model of Hydrogenobacter thermophilus TK-6: 9 reactions and 6 genes.
The model file names no subsystems; reactions are grouped by the subsystem or pathway that their identifiers have in BiGG, VMH, KEGG or MetaCyc, so a group may be only a fragment of its pathway.

1. D-ribulose 5-phosphate formate-lyase (L-3,4-dihydroxybutan-2-one 4-phosphate-forming), EC 4.1.99.12
   D-Ribulose5-phosphate => Formate + H+ + 3-4-dihydroxy-2-butanone4-phosphate  (cytosol)
   Genes: HTH_RS05445

2. 5-amino-6-(D-ribitylamino)uracil butanedionetransferase, EC 2.5.1.78
   4--1-D-Ribitylamino-5-aminouracil + 3-4-dihydroxy-2-butanone4-phosphate <=> 2 H2O + Phosphate + H+ + 6-7-Dimethyl-8--1-D-ribityllumazine  (cytosol)
   Genes: HTH_RS03250

3. 6,7-Dimethyl-8-(1-D-ribityl)lumazine:6,7-dimethyl-8-(1-D-ribityl)lumazine 2,3-butanediyltransferase, EC 2.5.1.9
   H+ + 2 6-7-Dimethyl-8--1-D-ribityllumazine => Riboflavin + 4--1-D-Ribitylamino-5-aminouracil  (cytosol)
   Genes: HTH_RS01865

4. ATP:riboflavin 5'-phosphotransferase, EC 2.7.1.26
   ATP + Riboflavin <=> ADP + FMN + H+  (cytosol)
   Genes: HTH_RS01735

5. ATP:FMN adenylyltransferase, EC 2.7.7.2
   ATP + FMN => PPi + FAD  (cytosol)
   Genes: HTH_RS01735

6. GTP 7,8-8,9-dihydrolase (diphosphate-forming), EC 3.5.4.25
   3 H2O + GTP => PPi + Formate + 3 H+ + 2,5-Diamino-6-(5'-phosphoribosylamino)-4-pyrimidineone  (cytosol)
   Genes: HTH_RS05445

7. 2,5-Diamino-6-hydroxy-4-(5-phosphoribosylamino)-pyrimidine 2-aminohydrolase, EC 3.5.4.26
   H2O + H+ + 2,5-Diamino-6-(5'-phosphoribosylamino)-4-pyrimidineone => NH3 + 5-Amino-6--5-phosphoribosylaminouracil  (cytosol)
   Genes: HTH_RS08220 and HTH_RS04920

8. 5-amino-6-(5-phosphoribitylamino)uracil:NADP+ 1'-oxidoreductase, EC 1.1.1.193
   NADP + 5-Amino-6--5-phosphoribitylaminouracil <=> NADPH + H+ + 5-Amino-6--5-phosphoribosylaminouracil  (cytosol)
   Genes: HTH_RS08220 and HTH_RS04920

9. pyrimidine phosphatase, EC 3.1.3.-, 3.1.3.104
   H2O + 5-Amino-6--5-phosphoribitylaminouracil => Phosphate + 4--1-D-Ribitylamino-5-aminouracil  (cytosol)

Genes: HTH_RS05445, HTH_RS01735, HTH_RS03250, HTH_RS01865, HTH_RS08220, HTH_RS04920

Subsystem: Riboflavin metabolism